# Cardiolipin Biosynthesis CL(8:0/12:0/12:0/a-15:0) (SMP0667975)

Organism: Rattus norvegicus
Category: Metabolite Pathway / Metabolic
Propagated by homology from SMP0227002

## Summary
Cardiolipin (CL) is an important component of the inner mitochondrial membrane where it constitutes about 20% of the total lipid composition. It is essential for the optimal function of numerous enzymes that are involved in mitochondrial energy metabolism (Wikipedia). Cardiolipin biosynthesis occurs mainly in the mitochondria, but there also exists an alternative synthesis route for CDP-diacylglycerol that takes place in the endoplasmic reticulum. This second route may supplement this pathway. All membrane-localized enzymes are coloured dark green in the image. First, dihydroxyacetone phosphate (or glycerone phosphate) from glycolysis is used by the cytosolic enzyme glycerol-3-phosphate dehydrogenase [NAD(+)] to synthesize sn-glycerol 3-phosphate. Second, the mitochondrial outer membrane enzyme glycerol-3-phosphate acyltransferase esterifies an acyl-group to the sn-1 position of sn-glycerol 3-phosphate to form 1-acyl-sn-glycerol 3-phosphate (lysophosphatidic acid or LPA). Third, the enzyme 1-acyl-sn-glycerol-3-phosphate acyltransferase converts LPA into phosphatidic acid (PA or 1,2-diacyl-sn-glycerol 3-phosphate) by esterifying an acyl-group to the sn-2 position of the glycerol backbone. PA is then transferred to the inner mitochondrial membrane to continue cardiolipin synthesis. Fourth, magnesium-dependent phosphatidate cytidylyltransferase catalyzes the conversion of PA into CDP-diacylglycerol. Fifth, CDP-diacylglycerol--glycerol-3-phosphate 3-phosphatidyltransferase synthesizes phosphatidylglycerophosphate (PGP). Sixth, phosphatidylglycerophosphatase and protein-tyrosine phosphatase dephosphorylates PGP to form phosphatidylglycerol (PG). Last, cardiolipin synthase catalyzes the synthesis of cardiolipin by transferring a phosphatidyl group from a second CDP-diacylglycerol to PG. It requires a divalent metal cation cofactor.

## References
PMID 15057822, PMID 22673903, PMID 15489334, PMID 15632090